Glycosaminoglycan degradation in Propionibacterium acnes (strain SK137)
Subsystem of Path2Models BMID000000141751, a genome-scale metabolic model of Propionibacterium acnes (strain SK137). It holds 3 reactions and 2 genes.
The model assigns no subsystems; reactions are grouped by the KEGG pathway of their KEGG reaction, so a group may be only a fragment of its pathway. Arrows are two-way because the pipeline did not curate directions.

1. R07809_c (MNXR17571_i), EC 3.2.1.52
   H2O + MNXM9280 <-> N-acetyl-D-galactosamine + MNXM9325  (intracellular)
   Genes: HMPREF0675_3066

2. R07810_c (MNXR17572_i), EC 3.2.1.52
   H2O + MNXM7904 <-> N-acetyl-D-galactosamine + MNXM9325  (intracellular)
   Genes: HMPREF0675_3066

3. MNXR17580_i, EC 3.2.1.31
   H2O + MNXM9339 <-> D-glucopyranuronate + MNXM9322  (intracellular)
   Genes: HMPREF0675_5413

Genes: HMPREF0675_3066, HMPREF0675_5413